SRR9222231.asm1 (Gibbons-Lab/2021_microbiome_course_data): Alternate Carbon Metabolism
Organism: an organism or community that the file does not name
112 reactions and 97 genes.
The model file names no subsystems; reactions are grouped by the subsystem or pathway that their identifiers have in BiGG, VMH, KEGG or MetaCyc, so a group may be only a fragment of its pathway.

reaction | equation | compartment | EC | gene rule | PMID
13PPDH2: 1,3-propanediol dehydrogenase | 3-Hydroxypropanal + H+ + NADPH <=> 1,3-Propanediol + NADP+ | cytosol | - | k79_26_80 | -
2DDARAA: 2-dehydro-3-deoxy-D-arabinonate Aldolase | 2-dehydro-3-deoxy-D-arabinonate <=> Glycolaldehyde + Pyruvate | cytosol | - | k79_112_27 | -
2DGLCNRx: 2-dehydro-D-gluconate reductase (NADH) | 2-Dehydro-D-gluconate + H+ + NADH => D-Gluconate + NAD+ | cytosol | - | - | -
5DKGR: 5-keto-D-gluconate 5-reductase | D-Gluconate + NAD+ <=> 5-Dehydro-D-gluconate + H+ + NADH | cytosol | - | k79_114_16 | -
GNK: Gluconokinase | ATP + D-Gluconate => 6-Phospho-D-gluconate + ADP + H+ | cytosol | 2.7.1.12 | k79_83_98 | -
AAMYLpp: Alpha-amylase (periplasm) | 1,4-alpha-D-glucan => Maltohexaose | periplasm | - | k79_102_102 or k79_38_10 | -
AB6PGH: Arbutin 6-phosphate glucohydrolase | Arbutin 6-phosphate + H2O => D-Glucose 6-phosphate + Hydroquinone | cytosol | 3.2.1.86 | k79_31_40 or k79_58_105 or k79_98_28 or (k79_58_105 and k79_98_28) | -
PGMT: Phosphoglucomutase | D-Glucose 1-phosphate <=> D-Glucose 6-phosphate | cytosol | 5.4.2.2, 5.4.2.5, 5.4.2.8 | k79_102_111 or k79_102_66 or k79_120_19 or k79_120_26 or k79_22_9 | -
ACM6PH: N-acetylmuramate 6-phosphate hydrolase | N-acetylmuramate 6-phosphate + H2O => N-Acetyl-D-glucosamine 6-phosphate + D-Lactate | cytosol | 4.2.1.126 | - | -
AGDC: N-acetylglucosamine-6-phosphate deacetylase | N-Acetyl-D-glucosamine 6-phosphate + H2O => Acetate + D-Glucosamine 6-phosphate | cytosol | 3.5.1.25 | k79_102_198 or k79_115_22 | -
G6PDA: Glucosamine-6-phosphate deaminase | D-Glucosamine 6-phosphate + H2O => D-Fructose 6-phosphate + Ammonium | cytosol | 3.5.99.6 | k79_102_199 or k79_112_23 | -
ALLULPE: Allulose 6-phosphate epimerase | Allulose 6-phosphate <=> D-Fructose 6-phosphate | cytosol | 5.1.3.- | k79_94_6 | -
F6PP: D-fructose 6-phosphate phosphatase | D-Fructose 6-phosphate + H2O => D-Fructose + Phosphate | cytosol | - | k79_14_66 or k79_31_12 or k79_93_37 | -
HEX7: Hexokinase (D-fructose:ATP) | ATP + D-Fructose => ADP + D-Fructose 6-phosphate + H+ | cytosol | 2.7.1.1, 2.7.1.4 | k79_11_12 or k79_11_13 or k79_67_5 or k79_97_4 | -
MAN6PI: Mannose-6-phosphate isomerase | D-Mannose 6-phosphate <=> D-Fructose 6-phosphate | cytosol | 5.3.1.8 | k79_113_2 | -
SBTPD: Sorbitol-6-phosphate dehydrogenase | NAD+ + D-Sorbitol 6-phosphate <=> D-Fructose 6-phosphate + H+ + NADH | cytosol | 1.1.1.140 | - | -
AMANAPEr: N-acetylmannosamine 6-phosphate epimerase | N-Acetyl-D-mannosamine 6-phosphate <=> N-Acetyl-D-glucosamine 6-phosphate | cytosol | 5.1.3.9 | k79_112_17 | -
ACNML: N-Acetylneuraminate lyase | N-Acetylneuraminate => N-Acetyl-D-mannosamine + Pyruvate | cytosol | 4.1.3.3 | k79_112_27 | -
AMANK: N-acetyl-D-mannosamine kinase | N-Acetyl-D-mannosamine + ATP => N-Acetyl-D-mannosamine 6-phosphate + ADP + H+ | cytosol | 2.7.1.60 | k79_112_24 or k79_11_13 | -
ALCD1: Alcohol dehydrogenase (methanol) | Methanol + NAD+ <=> Formaldehyde + H+ + NADH | cytosol | 1.1.1.244 | k79_31_35 | -
ALCD4: Alcohol dehydrogenase (butanol) | Butanol + NAD+ <=> Butanal + H+ + NADH | cytosol | 1.1.1.- | k79_31_35 or k79_65_217 or k79_65_34 | -
ALDD4: Aldehyde dehydrogenase (butanal, NAD) | Butanal + H2O + NAD+ => Butyrate (n-C4:0) + 2 H+ + NADH | cytosol | - | k79_94_63 | -
BUTCT: Acetyl-CoA:butyrate-CoA transferase | Acetyl-CoA + Butyrate (n-C4:0) => Acetate + Butanoyl-CoA | cytosol | 2.8.3.8 | - | -
ALDD19xr: Aldehyde dehydrogenase (phenylacetaldehyde, NAD) | H2O + NAD+ + Phenylacetaldehyde <=> 2 H+ + NADH + Phenylacetic acid | cytosol | 1.2.1.39, 1.2.1.5 | k79_94_63 | -
ALDD3y: Aldehyde dehydrogenase (propanal, NADP) | H2O + NADP+ + Propanal => 2 H+ + NADPH + Propionate (n-C3:0) | cytosol | - | k79_26_80 | -
PPAKr: Propionate kinase | ADP + Propanoyl phosphate <=> ATP + Propionate (n-C3:0) | cytosol | 2.7.2.15 | k79_112_87 | -
ALLK: Allose kinase | D-Allose + ATP => ADP + D-Allose 6-phosphate + H+ | cytosol | 2.7.1.55 | k79_70_1 | -
ALLPI: Allose 6-phosphate isomerase | D-Allose 6-phosphate <=> Allulose 6-phosphate | cytosol | 5.3.1.6 | k79_119_5 | -
ALLTAMH: Allantoate amidohydrolase | Allantoate + 2 H2O + 2 H+ => CO2 + 2 Ammonium + (-)-Ureidoglycolate | cytosol | 3.5.3.9 | - | -
ALTRH: Altronate hydrolase | D-Altronate => 2-Dehydro-3-deoxy-D-gluconate + H2O | cytosol | 4.2.1.7 | k79_114_10 | -
DDGLK: 2-dehydro-3-deoxygluconokinase | 2-Dehydro-3-deoxy-D-gluconate + ATP => 2-Dehydro-3-deoxy-D-gluconate 6-phosphate + ADP + H+ | cytosol | 2.7.1.178, 2.7.1.45 | k79_114_15 | -
ASCBPL: L-ascorbate 6-phosphate lactonase | L-ascorbate-6-phosphate + H2O => 3-keto-L-gulonate-6-phosphate + H+ | cytosol | 3.1.1.- | - | -
KG6PDC: 3-keto-L-gulonate 6-phosphate decarboxylase | 3-keto-L-gulonate-6-phosphate + H+ => CO2 + L-Xylulose 5-phosphate | cytosol | 4.1.1.85 | - | -
X5PL3E: L-xylulose 5-phosphate 3-epimerase | L-Xylulose 5-phosphate => L-Ribulose 5-phosphate | cytosol | 5.-.-.-, 5.1.3.22 | - | -
RBP4E: L-ribulose-phosphate 4-epimerase | L-Ribulose 5-phosphate <=> D-Xylulose 5-phosphate | cytosol | 5.1.3.4 | k79_94_6 | -
BGLA1: 6-phospho-beta-glucosidase | 6-Phospho-beta-D-glucosyl-(1,4)-D-glucose + H2O => D-Glucose 6-phosphate + D-Glucose | cytosol | - | k79_31_40 or k79_58_105 or k79_98_28 | -
CDGUNPD: 3,5-cyclic-nucleotide phosphodiesterase | Cyclic diguanosine monophosphate + H2O => 5-Phosphoguanylyl(3->5)guanosine + H+ | cytosol | - | k79_110_6 or k79_14_38 or k79_48_61 or k79_96_67 or k79_99_7 | -
CYTDH: Cytidine hydrolase | Cytidine + H2O => Cytosine + D-Ribose | cytosol | 3.2.2.3, 3.2.2.8 | k79_102_128 | -
RBK: Ribokinase | ATP + D-Ribose => ADP + H+ + Alpha-D-Ribose 5-phosphate | cytosol | 2.7.1.15 | k79_67_5 or k79_97_4 or k79_99_15 | -
PPM: Phosphopentomutase | Alpha-D-Ribose 1-phosphate <=> Alpha-D-Ribose 5-phosphate | cytosol | 5.4.2.2, 5.4.2.7 | k79_102_66 or k79_14_104 or k79_22_9 | -
R5PP: Ribose 5-phosphate phosphatase | H2O + Alpha-D-Ribose 5-phosphate => Phosphate + D-Ribose | cytosol | - | k79_14_66 or k79_31_12 or k79_93_37 | -
DC6PH: Diacetylchitobiose-6-phosphate hydrolase | Diacetylchitobiose-6-phosphate + H2O => N-Acetyl-D-glucosamine 6-phosphate + N-Acetyl-D-glucosamine | cytosol | - | k79_98_28 | -
DKGLCNR1: 2,5-diketo-D-gluconate reductase | 2,5-diketo-D-gluconate + H+ + NADPH => 2-Dehydro-L-gulonate + NADP+ | cytosol | - | k79_53_20 or k79_58_102 | -
2DGULRGx: 2-Dehydro-L-gulonate reductase to gluconate (NADH) | 2-Dehydro-L-gulonate + H+ + NADH => D-Gluconate + NAD+ | cytosol | - | - | -
DRBK: Deoxyribokinase | ATP + Deoxyribose => 2-Deoxy-D-ribose 5-phosphate + ADP + H+ | cytosol | 2.7.1.15 | k79_67_5 or k79_97_4 or k79_99_15 | -
DRPA: Deoxyribose-phosphate aldolase | 2-Deoxy-D-ribose 5-phosphate => Acetaldehyde + Glyceraldehyde 3-phosphate | cytosol | 4.1.2.4 | k79_80_62 | -
ALDD2x: Aldehyde dehydrogenase (acetaldehyde, NAD) | Acetaldehyde + H2O + NAD+ => Acetate + 2 H+ + NADH | cytosol | 1.2.1.3, 1.2.1.5 | k79_94_63 | -
ALDD2y: Aldehyde dehydrogenase (acetaldehyde, NADP) | Acetaldehyde + H2O + NADP+ => Acetate + 2 H+ + NADPH | cytosol | 1.2.1.-, 1.2.1.4, 1.2.1.5 | k79_26_80 or k79_90_3 or k79_94_63 | -
GAPP: Glyceraldehyde-3-phosphate phosphatase | Glyceraldehyde 3-phosphate + H2O => D-Glyceraldehyde + Phosphate | cytosol | - | k79_102_111 | -
ALCD19: Alcohol dehydrogenase (glycerol) | D-Glyceraldehyde + H+ + NADH <=> Glycerol + NAD+ | cytosol | 1.1.1.21, 1.1.1.72 | k79_26_80 or k79_31_35 or k79_48_14 or k79_65_217 or k79_65_34 | -
GLYCDx: Glycerol dehydrogenase | Glycerol + NAD+ => Dihydroxyacetone + H+ + NADH | cytosol | 1.1.1.6 | k79_1_40 | -
DHAPT: Dihydroxyacetone phosphotransferase | Dihydroxyacetone + Phosphoenolpyruvate => Dihydroxyacetone phosphate + Pyruvate | cytosol | 2.7.1.121 | k79_112_73 or (k79_112_73 and k79_112_74) | -
ALKP: Alkaline phosphatase | Dihydroxyacetone phosphate + H2O => Dihydroxyacetone + Phosphate | cytosol | 3.1.3.1, 3.1.3.2 | k79_94_72 | -
G3PD2: Glycerol-3-phosphate dehydrogenase (NADP) | Glycerol 3-phosphate + NADP+ <=> Dihydroxyacetone phosphate + H+ + NADPH | cytosol | 1.1.1.94 | k79_80_27 | -
TGBPA: Tagatose-bisphosphate aldolase | D-Tagatose 1,6-biphosphate <=> Dihydroxyacetone phosphate + Glyceraldehyde 3-phosphate | cytosol | 4.1.2.40 | k79_83_13 | -
GLYK: Glycerol kinase | ATP + Glycerol => ADP + Glycerol 3-phosphate + H+ | cytosol | 2.7.1.30 | k79_59_45 | -
G3PT: Glycerol-3-phosphatase | Glycerol 3-phosphate + H2O => Glycerol + Phosphate | cytosol | 3.1.3.2, 3.1.3.21 | k79_14_66 or k79_31_12 or k79_38_13 | -
PPM2: Phosphopentomutase 2 (deoxyribose) | 2-Deoxy-D-ribose 1-phosphate <=> 2-Deoxy-D-ribose 5-phosphate | cytosol | 5.4.2.7 | k79_14_104 | -
F1PP: D-fructose 1-phosphate phosphatase | D-Fructose 1-phosphate + H2O => D-Fructose + Phosphate | cytosol | - | k79_14_66 or k79_93_37 | -
FFSD: Beta-fructofuranosidase | H2O + Sucrose 6-phosphate => D-Fructose + D-Glucose 6-phosphate | cytosol | 3.2.1.26 | k79_67_4 or k79_97_3 or k79_98_17 | -
FRUK: Fructose-1-phosphate kinase | ATP + D-Fructose 1-phosphate => ADP + D-Fructose 1,6-bisphosphate + H+ | cytosol | 2.7.1.56 | k79_107_31 or k79_119_29 or k79_14_29 | -
G2PPpp: Glycerol 2-phosphate phosphatase (periplasmic) | Glycerol 2-phosphate + H2O => Glycerol + Phosphate | periplasm | 3.1.3.19 | k79_94_72 | -
GALCTD: Galactarate dehydratase | D-Galactarate => 5-Dehydro-4-deoxy-D-glucarate + H2O | cytosol | 4.2.1.42 | k79_114_10 | -
GLCRAL: 5-dehydro-4-deoxyglucarate aldolase | 5-Dehydro-4-deoxy-D-glucarate => 2-Hydroxy-3-oxopropanoate + Pyruvate | cytosol | 4.1.2.20 | - | -
TRSARr: Tartronate semialdehyde reductase | 2-Hydroxy-3-oxopropanoate + H+ + NADH <=> (R)-Glycerate + NAD+ | cytosol | 1.1.1.60 | k79_112_69 | -
GALS3: A-galactosidase (melibiose) | H2O + Melibiose => D-Galactose + D-Glucose | cytosol | 3.2.1.22 | k79_38_10 or k79_58_15 or k79_98_28 | -
GALKr: Galactokinase | ATP + D-Galactose <=> ADP + Alpha-D-Galactose 1-phosphate + H+ | cytosol | 2.7.1.6 | k79_59_50 | -
GLTPD: Galactitol-1-phosphate dehydrogenase | Galactitol 1-phosphate + NAD+ <=> H+ + NADH + D-Tagatose 6-phosphate | cytosol | 1.1.1.251 | - | -
PFK_2: Phosphofructokinase | ATP + D-Tagatose 6-phosphate => ADP + H+ + D-Tagatose 1,6-biphosphate | cytosol | 2.7.1.11, 2.7.1.144, 2.7.1.56 | k79_112_84 or k79_119_29 or k79_14_29 or k79_97_4 | -
GUI2: Glucuronate isomerase (D-galacturonate) | D-Galacturonate <=> D-Tagaturonate | cytosol | 5.3.1.12 | k79_114_8 | -
TAGURr: Tagaturonate reductase | D-Altronate + NAD+ <=> H+ + NADH + D-Tagaturonate | cytosol | 1.1.1.58 | k79_114_9 | -
HPYRRx: Hydroxypyruvate reductase (NADH) | H+ + Hydroxypyruvate + NADH => (R)-Glycerate + NAD+ | cytosol | 1.1.1.26, 1.1.1.29, 1.1.1.81 | k79_53_10 or k79_58_33 | -
HXCT: Acetyl-CoA:hexanoate-CoA transferase | Acetyl-CoA + Hexanoate (n-C6:0) => Acetate + Hexanoyl-CoA (n-C6:0CoA) | cytosol | 2.8.3.8 | - | -
INOSTO: Myo-Inositol:oxygen oxidoreductase | Myo-Inositol + O2 <=> D-Glucuronate + H2O + H+ | cytosol | 1.13.99.1 | - | -
GUI1: Glucuronate isomerase (D-glucuronate) | D-Glucuronate <=> D-Fructuronate | cytosol | 5.3.1.12 | k79_114_8 | -
LACZ: B-galactosidase | H2O + Lactose => D-Galactose + D-Glucose | cytosol | 3.2.1.108, 3.2.1.23 | k79_31_9 or k79_79_1 | -
LACZpp: B-galactosidase | H2O + Lactose => D-Galactose + D-Glucose | periplasm | 3.2.1.108, 3.2.1.23 | k79_102_146 | -
LCADi: Lactaldehyde dehydrogenase | H2O + L-Lactaldehyde + NAD+ => 2 H+ + L-Lactate + NADH | cytosol | 1.2.1.22 | k79_94_63 | -
LCARS: Lacaldehyde reductase (S-propane-1,2-diol forming) | H+ + L-Lactaldehyde + NADH <=> (S)-Propane-1,2-diol + NAD+ | cytosol | 1.1.1.77 | k79_31_35 or k79_94_63 | -
MANPGH: 2-O-alpha-mannosyl-6-phosphate-D-glycerate hydrolase | H2O + 2(alpha-D-Mannosyl-6-phosphate)-D-glycerate => (R)-Glycerate + D-Mannose 6-phosphate | cytosol | 3.2.1.170 | k79_11_8 | -
MN6PP: Mannose 6-phosphate phosphatase | H2O + D-Mannose 6-phosphate => D-Mannose + Phosphate | cytosol | - | k79_102_111 or k79_14_66 or k79_31_12 or k79_93_37 | -
HEX4: Hexokinase (D-mannose:ATP) | ATP + D-Mannose => ADP + H+ + D-Mannose 6-phosphate | cytosol | 2.7.1.1, 2.7.1.7 | k79_112_24 | -
PMANM: Phosphomannomutase | D-Mannose 1-phosphate <=> D-Mannose 6-phosphate | cytosol | 5.4.2.8 | k79_102_66 or k79_22_9 | -
MBCOAi: 3-Methylbutanoyl-CoA:(acceptor) 2,3-oxidoreductase | FAD + Isovaleryl-CoA <=> 3-Methylbut-2-enoyl-CoA + FADH2 | cytosol | 1.3.8.4, 1.3.8.7, 1.3.99.10 | - | -
MCITD: 2-methylcitrate dehydratase | 2-Methylcitrate => Cis-2-Methylaconitate + H2O | cytosol | 4.2.1.79 | - | -
MICITDr: 2-methylisocitrate dehydratase | Cis-2-Methylaconitate + H2O <=> Methylisocitrate | cytosol | 4.2.1.99 | k79_117_13 | -
MLTG5: Maltodextrin glucosidase (maltoheptaose) | H2O + Maltoheptaose => D-Glucose + Maltohexaose | cytosol | 3.2.1.20 | k79_38_10 or k79_61_27 | -
MLTG4: Maltodextrin glucosidase (maltohexaose) | H2O + Maltohexaose => D-Glucose + Maltopentaose | cytosol | 3.2.1.20 | k79_38_10 or k79_61_27 | -
MLTG3: Maltodextrin glucosidase (maltopentaose) | H2O + Maltopentaose => D-Glucose + Maltotetraose | cytosol | 3.2.1.20, 3.2.1.74 | k79_38_10 or k79_61_27 | -
MLTG2: Maltodextrin glucosidase (maltotetraose) | H2O + Maltotetraose => D-Glucose + Maltotriose | cytosol | - | k79_102_102 or k79_38_10 or k79_61_27 | -
MLTG1: Maltodextrin glucosidase (maltotriose) | H2O + Maltotriose => D-Glucose + Maltose | cytosol | 3.2.1.20 | k79_102_102 or k79_38_10 or k79_61_27 | -
MTI: Maltose trehalose isomerase | Trehalose <=> Maltose | cytosol | 5.4.99.16 | k79_14_108 or k79_31_32 or k79_57_1 | -
MLTP1: Maltodextrin phosphorylase (maltopentaose) | Maltopentaose + Phosphate <=> D-Glucose 1-phosphate + Maltotetraose | cytosol | 2.4.1.1 | k79_59_17 | -
MLTP2: Maltodextrin phosphorylase (maltohexaose) | Maltohexaose + Phosphate <=> D-Glucose 1-phosphate + Maltopentaose | cytosol | 2.4.1.1 | k79_59_17 | -
MLTP3: Maltodextrin phosphorylase (maltoheptaose) | Maltoheptaose + Phosphate <=> D-Glucose 1-phosphate + Maltohexaose | cytosol | 2.4.1.1 | k79_59_17 | -
OBTFL: 2-Oxobutanoate formate lyase | 2-Oxobutanoate + CoA => Formate + Propanoyl-CoA | cytosol | 2.3.1.54 | k79_102_188 or k79_93_40 or k79_93_41 or (k79_93_40 and k79_93_41) | -
PTA2: Phosphate acetyltransferase | Phosphate + Propanoyl-CoA => CoA + Propanoyl phosphate | cytosol | 2.3.1.222, 2.3.1.8 | k79_48_46 or k79_93_28 | -
PGLYCP: Phosphoglycolate phosphatase | 2-Phosphoglycolate + H2O => Glycolate + Phosphate | cytosol | 3.1.3.18 | k79_102_111 or k79_120_19 or k79_98_18 | -
PPDOy: Propane-1,2-diol:NADP+ 1-oxidoreductase | H+ + D-Lactaldehyde + NADPH => (R)-Propane-1,2-diol + NADP+ | cytosol | 1.1.1 | k79_53_20 or k79_58_102 | -
R5PPpp: Ribose 5-phosphate phosphatase | H2O + Alpha-D-Ribose 5-phosphate => Phosphate + D-Ribose | periplasm | - | k79_94_72 | -
SUCR: Sucrose hydrolyzing enzyme | H2O + Sucrose => D-Fructose + D-Glucose | cytosol | 2.4.1.10, 2.4.1.4, 2.4.1.9, 3.2.1.10, 3.2.1.20, 3.2.1.26, 3.2.1.48 | k79_102_110 or k79_14_108 or k79_61_27 or k79_67_4 or k79_98_17 | -
TAG1PK: D Tagatose 1 phosphate kinase | ATP + D-Tagatose-1-phosphate => ADP + 3 H+ + D-Tagatose 1,6-biphosphate | cytosol | - | k79_107_31 or k79_97_4 | -
TRE6PH: Trehalose-6-phosphate hydrolase | H2O + Alpha,alpha'-Trehalose 6-phosphate => D-Glucose 6-phosphate + D-Glucose | cytosol | 3.2.1.122, 3.2.1.93 | k79_31_32 or k79_61_27 | -
TRE6PP: Trehalose-phosphatase | H2O + Alpha,alpha'-Trehalose 6-phosphate => Phosphate + Trehalose | cytosol | 3.1.3.12 | k79_112_87 | -
UDPG4E: UDPglucose 4-epimerase | UDPglucose <=> UDPgalactose | cytosol | 5.1.3.2 | k79_114_18 or k79_26_108 or k79_59_48 | -
UDPGPpp: UDPglucose pyrophosphohydrolase | H2O + UDPglucose => D-Glucose 1-phosphate + 2 H+ + UMP | periplasm | 3.6.1.45, 3.6.1.8, 3.6.1.9 | k79_14_137 | -
URIH: Uridine hydrolase | H2O + Uridine => D-Ribose + Uracil | cytosol | 3.2.2.3 | k79_102_128 | -
GGGABADr: Gamma-glutamyl-gamma aminobutyric acid dehydrogenase | Gamma-glutamyl-gamma-butyraldehyde + H2O + NADP+ <=> Gamma-glutamyl-gamma aminobutyric acid + 2 H+ + NADPH | cytosol | 1.2.1.- | - | -
GGGABAH: Gamma-glutamyl-gamma-aminobutyric acid hydrolase | Gamma-glutamyl-gamma aminobutyric acid + H2O => 4-Aminobutanoate + L-Glutamate | cytosol | 3.5.1.94 | - | -
GGPTRCS: Gamma glutamyl putrescine synthase | ATP + L-Glutamate + Putrescine => ADP + Gamma-glutamyl-putrescine + H+ + Phosphate | cytosol | 6.3.1.11 | k79_48_40 | -
GGPTRCO: Gamma glutamyl putrescine oxidase | Gamma-glutamyl-putrescine + H2O + O2 => Gamma-glutamyl-gamma-butyraldehyde + Hydrogen peroxide + Ammonium | cytosol | - | k79_114_45 | -
GLYTA: Glycine transaminase | L-Glutamate + Glyoxylate => 2-Oxoglutarate + Glycine | cytosol | 2.6.1.4, 2.6.1.44 | k79_93_2 | -

Genes: k79_26_80, k79_112_27, k79_114_16, k79_102_102, k79_38_10, k79_31_40, k79_58_105, k79_98_28, k79_102_198, k79_115_22, k79_31_35, k79_48_14, k79_65_217, k79_65_34, k79_94_63, k79_90_3, k79_94_72, k79_70_1, k79_119_5, k79_94_6, k79_114_10, k79_112_17, k79_112_24, k79_11_13, k79_110_6, k79_14_38, k79_48_61, k79_96_67, k79_99_7, k79_102_128, k79_114_15, k79_112_73, k79_112_74, k79_53_20, k79_58_102, k79_67_5, k79_97_4, k79_99_15, k79_80_62, k79_14_66, k79_93_37, k79_31_12, k79_67_4, k79_97_3, k79_98_17, k79_107_31, k79_119_29, k79_14_29, k79_80_27, k79_38_13, k79_102_199, k79_112_23, k79_59_50, k79_58_15, k79_102_111, k79_114_45, k79_48_40, k79_1_40, k79_59_45, k79_93_2, k79_83_98, k79_114_8, k79_11_12, k79_53_10, k79_58_33, k79_31_9, k79_79_1, k79_102_146, k79_113_2, k79_11_8, k79_117_13, k79_61_27, k79_59_17, k79_14_108, k79_31_32, k79_57_1, k79_102_188, k79_93_40, k79_93_41, k79_112_84, k79_120_19, k79_98_18, k79_102_66, k79_120_26, k79_22_9, k79_112_87, k79_14_104, k79_48_46, k79_93_28, k79_102_110, k79_114_9, k79_83_13, k79_112_69, k79_114_18, k79_26_108, k79_59_48, k79_14_137